A KEGG organism pathway
Organism: Arthrobacter sp. 7749 (Prokaryotes > Bacteria > Actinomycetota > Arthrobacter)
The steps and any description are KEGG's general ones. This genome's genes are matched to them by orthology.

[Reactions]
1-Acyl-sn-glycerol 3-phosphate => Phosphatidate. Phosphatidate + CoA <=> 1-Acyl-sn-glycerol 3-phosphate + Acyl-CoA (R02241, EC 2.3.1.51). Catalysed by 1-acyl-sn-glycerol-3-phosphate acyltransferase: CGQ24_07290, CGQ24_08875.
sn-Glycerol 3-phosphate => Glycerol. sn-Glycerol 3-phosphate + H2O <=> Glycerol + Orthophosphate (R00841, EC 3.1.3.21). Catalysed by glycerol-1-phosphatase: CGQ24_07070.
Glycerol => sn-Glycerol 3-phosphate. ATP + Glycerol <=> ADP + sn-Glycerol 3-phosphate (R00847, EC 2.7.1.30). Catalysed by glycerol kinase: glpK (CGQ24_09845).
1,2-Diacyl-sn-glycerol => 3-D-Glucosyl-1,2-diacylglycerol. UDP-glucose + 1,2-Diacyl-sn-glycerol <=> UDP + 3-D-Glucosyl-1,2-diacylglycerol (R02689, EC 2.4.1.315). Catalysed by processive 1,2-diacylglycerol beta-glucosyltransferase: CGQ24_13990.
3-D-Glucosyl-1,2-diacylglycerol => Diglucosyldiacylglycerol. 3-D-Glucosyl-1,2-diacylglycerol + UDP-glucose <=> Diglucosyldiacylglycerol + UDP (R04377, EC 2.4.1.315). Catalysed by processive 1,2-diacylglycerol beta-glucosyltransferase: CGQ24_13990.
D-Glyceraldehyde <=> D-Glycerate. D-Glyceraldehyde + NAD+ + H2O <=> D-Glycerate + NADH + H+ (R01752, EC 1.2.1.3). Catalysed by aldehyde dehydrogenase (NAD+): CGQ24_00185, CGQ24_02300, CGQ24_09900.
D-Glycerate => 2-Phospho-D-glycerate. D-Glycerate + ATP <=> 2-Phospho-D-glycerate + ADP (R08572, EC 2.7.1.165). Catalysed by glycerate 2-kinase: CGQ24_00655, CGQ24_01045, CGQ24_01700, CGQ24_02395.
Glycerol <=> D-Glyceraldehyde. Glycerol + NADP+ <=> D-Glyceraldehyde + NADPH + H+ (R01041, EC 1.1.1.2). Catalysed by alcohol dehydrogenase (NADP+): CGQ24_00635.

This pathway is Glycerolipid metabolism - Arthrobacter sp. 7749.
KEGG pathway artq00561
Class: Metabolism > Lipid metabolism
